One subsystem of Path2Models BMID000000141257, a genome-scale metabolic model of Bacillus thuringiensis (strain BMB171): 32 reactions and 56 genes.
The model assigns no subsystems; reactions are grouped by the KEGG pathway of their KEGG reaction, so a group may be only a fragment of its pathway. Arrows are two-way because the pipeline did not curate directions.

1. D-fructose-1,6-bisphosphate D-glyceraldehyde-3-phosphate-lyase (glycerone-phosphate-forming), EC 4.1.2.13
   D-fructofuranose 1,6-bisphosphate(4-) <=> D-glyceraldehyde 3-phosphate + glycerone phosphate  (intracellular)
   Genes: BMB171_C4931 or MetaCyc_GJBQ_2785_MONOMER or MetaCyc_GJBQ_5076_MONOMER

2. D-glyceraldehyde 3-phosphate:NADP+ oxidoreductase, EC 1.2.1.9
   H2O + NADP(+) + D-glyceraldehyde 3-phosphate <=> 2 H(+) + 3-phospho-D-glycerate + NADPH  (intracellular)
   Genes: BMB171_C0746 or MetaCyc_GJBQ_858_MONOMER or MetaCyc_GJBQ_4345_MONOMER or MetaCyc_GJBQ_4874_MONOMER

3. 2-deoxy-D-ribose-5-phosphate acetaldehyde-lyase (D-glyceraldehyde-3-phosphate-forming), EC 4.1.2.4
   D-glyceraldehyde 3-phosphate + acetaldehyde <=> 2-deoxy-D-ribofuranose 5-phosphate(2-)  (intracellular)
   Genes: BMB171_C1680 or MetaCyc_GJBQ_1793_MONOMER

4. R02750, EC 2.7.1.15
   H(+) + 2-deoxy-D-ribofuranose 5-phosphate(2-) + ADP <=> ATP + Deoxyribose  (intracellular)
   Genes: BMB171_C0579

5. 2-deoxy-D-ribose 1-phosphate 1,5-phosphomutase, EC 5.4.2.7
   2-deoxy-alpha-D-ribose 1-phosphate(2-) <=> 2-deoxy-D-ribofuranose 5-phosphate(2-)  (intracellular)
   Genes: BMB171_C3753 or MetaCyc_GJBQ_449_MONOMER or MetaCyc_GJBQ_3868_MONOMER

6. Sedoheptulose-7-phosphate:D-glyceraldehyde-3-phosphate glycolaldehyde transferase, EC 2.2.1.1
   sedoheptulose 7-phosphate(2-) + D-glyceraldehyde 3-phosphate <=> D-xylulose 5-phosphate(2-) + D-ribose 5-phosphate  (intracellular)
   Genes: BMB171_C3063 or BMB171_C3352 or MetaCyc_GJBQ_3178_MONOMER or MetaCyc_GJBQ_3467_MONOMER

7. ATP:D-ribose-5-phosphate diphosphotransferase, EC 2.7.6.1
   H(+) + AMP + 5-phosphoribosyl diphosphate <=> ATP + D-ribose 5-phosphate  (intracellular)
   Genes: BMB171_C0045 or MetaCyc_GJBQ_52_MONOMER

8. D-Ribose 1,5-phosphomutase, EC 5.4.2.2, 5.4.2.7
   alpha-D-ribose 1-phosphate(2-) <=> D-ribose 5-phosphate  (intracellular)
   Genes: BMB171_C3753 or BMB171_C4534 or MetaCyc_GJBQ_449_MONOMER or MetaCyc_GJBQ_3868_MONOMER

9. ATP:D-ribose 5-phosphotransferase, EC 2.7.1.15
   H(+) + ADP + D-ribose 5-phosphate <=> ATP + beta-D-ribose  (intracellular)
   Genes: BMB171_C0579

10. D-ribose-5-phosphate aldose-ketose-isomerase, EC 5.3.1.20, 5.3.1.6
   D-ribulose 5-phosphate(2-) <=> D-ribose 5-phosphate  (intracellular)
   Genes: BMB171_C2500 or BMB171_C4915 or MetaCyc_GJBQ_2615_MONOMER or MetaCyc_GJBQ_5060_MONOMER

11. D-Ribulose-5-phosphate 3-epimerase, EC 5.1.3.1
   D-xylulose 5-phosphate(2-) <=> D-ribulose 5-phosphate(2-)  (intracellular)
   Genes: BMB171_C3525 or MetaCyc_GJBQ_3641_MONOMER

12. 6-phospho-D-gluconate:NADP+ 2-oxidoreductase (decarboxylating), EC 1.1.1.-, 1.1.1.44
   CO(2) + D-ribulose 5-phosphate(2-) + NADPH <=> 6-phosphonatooxy-D-gluconate + NADP(+)  (intracellular)
   Genes: BMB171_C2002 or BMB171_C3062

13. 6-Phospho-D-glucono-1,5-lactone lactonohydrolase, EC 3.1.1.31
   H2O + 6-O-phosphono-D-glucono-1,5-lactone <=> H(+) + 6-phosphonatooxy-D-gluconate  (intracellular)
   Genes: BMB171_C3058 or MetaCyc_GJBQ_3172_MONOMER

14. ATP:D-Gluconate 6-phosphotransferase, EC 2.7.1.12
   H(+) + 6-phosphonatooxy-D-gluconate + ADP <=> ATP + D-gluconate  (intracellular)
   Genes: BMB171_C2000 or BMB171_C3059 or MetaCyc_GJBQ_2113_MONOMER or MetaCyc_GJBQ_3174_MONOMER

15. D-gluconate:NADP+ 2-oxidoreductase, EC 1.1.1.215
   H(+) + 2-dehydro-D-gluconate + NADPH <=> D-gluconate + NADP(+)  (intracellular)
   Genes: BMB171_C4518 or MetaCyc_GJBQ_4662_MONOMER

16. D-Gluconate:(acceptor) 2-oxidoreductase, EC 1.1.99.3
   H(+) + D-gluconate + FAD <=> H(+) + FADH2 + 2-dehydro-D-gluconate  (intracellular)
   Genes: BMB171_C4518

17. D-Glucono-1,5-lactone lactonohydrolase, EC 3.1.1.17
   H2O + D-glucono-1,5-lactone <=> H(+) + D-gluconate  (intracellular)

18. D-glucose-6-phosphate:NADP+ 1-oxidoreductase, EC 1.1.1.49
   H(+) + 6-O-phosphono-D-glucono-1,5-lactone + NADPH <=> NADP(+) + beta-D-glucose 6-phosphate(2-)  (intracellular)
   Genes: BMB171_C3064 or MetaCyc_GJBQ_3179_MONOMER or MetaCyc_GJBQ_3180_MONOMER

19. alpha-D-Glucose 6-phosphate ketol-isomerase, EC 5.1.3.15, 5.3.1.9
   alpha-D-glucose 6-phosphate(2-) <=> beta-D-glucose 6-phosphate(2-)  (intracellular)
   Genes: BMB171_C4513

20. beta-D-Glucose:NADP+ 1-oxoreductase, EC 1.1.1.119, 1.1.1.47
   H(+) + D-glucono-1,5-lactone + NADPH <=> beta-D-glucose + NADP(+)  (intracellular)
   Genes: BMB171_C4353 or MetaCyc_GJBQ_2549_MONOMER or MetaCyc_GJBQ_4472_MONOMER

21. beta-D-Glucose:NAD+ 1-oxoreductase, EC 1.1.1.118, 1.1.1.47
   H(+) + NADH(2-) + D-glucono-1,5-lactone <=> beta-D-glucose + NAD(+)  (intracellular)
   Genes: BMB171_C4353

22. beta-D-Glucose:oxygen 1-oxidoreductase, EC 1.1.3.4, 1.1.3.5
   beta-D-glucose + dioxygen <=> hydrogen peroxide + D-glucono-1,5-lactone  (intracellular)
   Genes: BMB171_C4353

23. D-glucose:acceptor 1-oxidoreductase, EC 1.1.99.10, 1.1.99.35
   AH2 + D-glucono-1,5-lactone <=> D-glucopyranose + an oxidized electron acceptor  (intracellular)
   Genes: MetaCyc_GJBQ_2549_MONOMER

24. D-Fructose 6-phosphate:D-glyceraldehyde-3-phosphate glycolaldehyde transferase, EC 2.2.1.1
   D-xylulose 5-phosphate(2-) + D-erythrose 4-phosphate(2-) <=> D-glyceraldehyde 3-phosphate + beta-D-fructofuranose 6-phosphate(2-)  (intracellular)
   Genes: BMB171_C3063 or BMB171_C3352 or MetaCyc_GJBQ_3178_MONOMER or MetaCyc_GJBQ_3467_MONOMER

25. sedoheptulose-7-phosphate:D-glyceraldehyde-3-phosphate glyceronetransferase, EC 2.2.1.2
   D-erythrose 4-phosphate(2-) + beta-D-fructofuranose 6-phosphate(2-) <=> sedoheptulose 7-phosphate(2-) + D-glyceraldehyde 3-phosphate  (intracellular)
   Genes: BMB171_C0584 or BMB171_C3061 or MetaCyc_GJBQ_3176_MONOMER

26. D-Xylulose 5-phosphate D-glyceraldehyde-3-phosphate-lyase (adding phosphate; acetyl-phosphate-forming), EC 4.1.2.22, 4.1.2.9
   H2O + acetyl phosphate(2-) + D-glyceraldehyde 3-phosphate <=> D-xylulose 5-phosphate(2-) + phosphate  (intracellular)

27. ATP:D-fructose-6-phosphate 1-phosphotransferase, EC 2.7.1.11
   H(+) + D-fructofuranose 1,6-bisphosphate(4-) + ADP <=> ATP + beta-D-fructofuranose 6-phosphate(2-)  (intracellular)
   Genes: BMB171_C4241 or BMB171_C4574 or BMB171_C4929 or MetaCyc_GJBQ_4360_MONOMER

28. D-Fructose-1,6-bisphosphate 1-phosphohydrolase, EC 3.1.3.11
   H2O + D-fructofuranose 1,6-bisphosphate(4-) <=> beta-D-fructofuranose 6-phosphate(2-) + phosphate  (intracellular)
   Genes: BMB171_C4574 or BMB171_C4929 or BMB171_C4241 or MetaCyc_GJBQ_4718_MONOMER or MetaCyc_GJBQ_5074_MONOMER

29. alpha-D-Glucose 6-phosphate ketol-isomerase, EC 5.3.1.9
   beta-D-fructofuranose 6-phosphate(2-) <=> alpha-D-glucose 6-phosphate(2-)  (intracellular)
   Genes: BMB171_C4513 or MetaCyc_GJBQ_4657_MONOMER

30. ADP:D-fructose-6-phosphate 1-phosphotransferase, EC 2.7.1.146
   H(+) + AMP + D-fructofuranose 1,6-bisphosphate(4-) <=> ADP + beta-D-fructofuranose 6-phosphate(2-)  (intracellular)
   Genes: BMB171_C4241 or BMB171_C4574 or BMB171_C4929

31. ATP:2-dehydro-3-deoxy-D-gluconate 6-phosphotransferase, EC 2.7.1.45
   H(+) + 2-dehydro-3-deoxy-6-phosphonato-D-gluconate(3-) + ADP <=> ATP + 2-dehydro-3-deoxy-D-gluconate  (intracellular)
   Genes: BMB171_C4483 or MetaCyc_GJBQ_4602_MONOMER

32. ATP:(R)-glycerate 2-phosphotransferase, EC 2.7.1.165, 2.7.1.31
   H(+) + 2-phospho-D-glycerate + ADP <=> D-glycerate + ATP  (intracellular)
   Genes: MetaCyc_GJBQ_185_MONOMER

Genes: BMB171_C4931, MetaCyc_GJBQ_2785_MONOMER, MetaCyc_GJBQ_5076_MONOMER, BMB171_C4241, BMB171_C4574, BMB171_C4929, MetaCyc_GJBQ_4360_MONOMER, MetaCyc_GJBQ_4718_MONOMER, MetaCyc_GJBQ_5074_MONOMER, BMB171_C4513, MetaCyc_GJBQ_4657_MONOMER, BMB171_C0746, MetaCyc_GJBQ_858_MONOMER, MetaCyc_GJBQ_4345_MONOMER, MetaCyc_GJBQ_4874_MONOMER, BMB171_C0579, BMB171_C3753, MetaCyc_GJBQ_449_MONOMER, MetaCyc_GJBQ_3868_MONOMER, BMB171_C1680, MetaCyc_GJBQ_1793_MONOMER, BMB171_C0045, MetaCyc_GJBQ_52_MONOMER, BMB171_C4534, BMB171_C3063, BMB171_C3352, MetaCyc_GJBQ_3178_MONOMER, MetaCyc_GJBQ_3467_MONOMER, BMB171_C2500, BMB171_C4915, MetaCyc_GJBQ_2615_MONOMER, MetaCyc_GJBQ_5060_MONOMER, BMB171_C3525, MetaCyc_GJBQ_3641_MONOMER, BMB171_C2002, BMB171_C3062, BMB171_C3058, MetaCyc_GJBQ_3172_MONOMER, BMB171_C3064, MetaCyc_GJBQ_3179_MONOMER, MetaCyc_GJBQ_3180_MONOMER, BMB171_C4483, MetaCyc_GJBQ_4602_MONOMER, BMB171_C2000, BMB171_C3059, MetaCyc_GJBQ_2113_MONOMER, MetaCyc_GJBQ_3174_MONOMER, BMB171_C4353, MetaCyc_GJBQ_2549_MONOMER, MetaCyc_GJBQ_4472_MONOMER, BMB171_C0584, BMB171_C3061, MetaCyc_GJBQ_3176_MONOMER, BMB171_C4518, MetaCyc_GJBQ_4662_MONOMER, MetaCyc_GJBQ_185_MONOMER

Subsystem: Pentose phosphate pathway